One subsystem of Mus musculus (SchroederLabWSU/ecMMU1868-TPS), a genome-scale metabolic model of Mus musculus: 2837 reactions and 84 genes (part 19 of 19).

reaction | equation | compartment | EC | gene rule | PMID
EC:6.2.1.3 | Arachidonate [endoplasmic_reticulum] + ATP [endoplasmic_reticulum] + CoA [endoplasmic_reticulum] + 0.00105968 prot_A0A1B0GRS8 [cytoplasm] → AMP [endoplasmic_reticulum] + Arachidonoyl Coenzyme A [endoplasmic_reticulum] + Diphosphate [endoplasmic_reticulum] | several | 6.2.1.15 | Acsl1 | -
EC:6.2.1.3 | Arachidonate [endoplasmic_reticulum] + ATP [endoplasmic_reticulum] + CoA [endoplasmic_reticulum] + 1.36311 prot_B1ARG5 [cytoplasm] → AMP [endoplasmic_reticulum] + Arachidonoyl Coenzyme A [endoplasmic_reticulum] + Diphosphate [endoplasmic_reticulum] | several | 6.2.1.15 | Acsl6 | -
EC:6.2.1.3 | Arachidonate [endoplasmic_reticulum] + ATP [endoplasmic_reticulum] + CoA [endoplasmic_reticulum] + 1228.99 prot_A0A286YCF3 [cytoplasm] → AMP [endoplasmic_reticulum] + Arachidonoyl Coenzyme A [endoplasmic_reticulum] + Diphosphate [endoplasmic_reticulum] | several | 6.2.1.15 | Acsl5 | -
EC:6.2.1.3 | ATP [endoplasmic_reticulum] + CoA [endoplasmic_reticulum] + Hexadecenoate (N-C16:1) [endoplasmic_reticulum] + 1.50764 prot_Q9QUJ7 [cytoplasm] → AMP [endoplasmic_reticulum] + Palmitoleyl Coenzyme A [endoplasmic_reticulum] + Diphosphate [endoplasmic_reticulum] | several | - | Acsl4 | -
EC:6.2.1.3 | ATP [endoplasmic_reticulum] + CoA [endoplasmic_reticulum] + Hexadecenoate (N-C16:1) [endoplasmic_reticulum] + 14.3669 prot_D3Z4I4 [cytoplasm] → AMP [endoplasmic_reticulum] + Palmitoleyl Coenzyme A [endoplasmic_reticulum] + Diphosphate [endoplasmic_reticulum] | several | - | Acsl3 | -
EC:6.2.1.3 | ATP [endoplasmic_reticulum] + CoA [endoplasmic_reticulum] + Hexadecenoate (N-C16:1) [endoplasmic_reticulum] + 8.96209 prot_Q2XU92 [cytoplasm] → AMP [endoplasmic_reticulum] + Palmitoleyl Coenzyme A [endoplasmic_reticulum] + Diphosphate [endoplasmic_reticulum] | several | - | Acsbg2 | -
EC:6.2.1.3 | ATP [endoplasmic_reticulum] + CoA [endoplasmic_reticulum] + Hexadecenoate (N-C16:1) [endoplasmic_reticulum] + 5.5421 prot_O35488 [cytoplasm] → AMP [endoplasmic_reticulum] + Palmitoleyl Coenzyme A [endoplasmic_reticulum] + Diphosphate [endoplasmic_reticulum] | several | - | Slc27a2 | -
EC:6.2.1.3 | ATP [endoplasmic_reticulum] + CoA [endoplasmic_reticulum] + Hexadecenoate (N-C16:1) [endoplasmic_reticulum] + 0.00151309 prot_A0A1B0GRS8 [cytoplasm] → AMP [endoplasmic_reticulum] + Palmitoleyl Coenzyme A [endoplasmic_reticulum] + Diphosphate [endoplasmic_reticulum] | several | - | Acsl1 | -
EC:6.2.1.3 | ATP [endoplasmic_reticulum] + CoA [endoplasmic_reticulum] + Hexadecenoate (N-C16:1) [endoplasmic_reticulum] + 9.34967 prot_B1ARG5 [cytoplasm] → AMP [endoplasmic_reticulum] + Palmitoleyl Coenzyme A [endoplasmic_reticulum] + Diphosphate [endoplasmic_reticulum] | several | - | Acsl6 | -
EC:6.2.1.3 | ATP [endoplasmic_reticulum] + CoA [endoplasmic_reticulum] + Hexadecenoate (N-C16:1) [endoplasmic_reticulum] + 2457.99 prot_A0A286YCF3 [cytoplasm] → AMP [endoplasmic_reticulum] + Palmitoleyl Coenzyme A [endoplasmic_reticulum] + Diphosphate [endoplasmic_reticulum] | several | - | Acsl5 | -
Palmitoyl Coenzyme A Hydrolase | H2O + Hexacosanoyl Coenzyme A + 0.0101073 prot_G8DXH6 → CoA + H+ + Cerotic Acid | cytoplasm | - | Acot7 | -
Fatty-acid--CoA ligase (n-C26:0) | ATP + CoA + Cerotic Acid + 0.00151309 prot_A0A1B0GRS8 → AMP + Hexacosanoyl Coenzyme A + Diphosphate | cytoplasm | - | Acsl1 | -
Palmitoyl Coenzyme A Hydrolase | H2O + Hexacosanoyl Coenzyme A + 0.154952 prot_Q6P2K2 → CoA + H+ + Cerotic Acid | cytoplasm | - | Acot2 | -
Palmitoyl Coenzyme A Hydrolase | H2O + Hexacosanoyl Coenzyme A + 0.145091 prot_Q91X34 → CoA + H+ + Cerotic Acid | cytoplasm | - | Baat | -
Palmitoyl Coenzyme A Hydrolase | H2O + Hexacosanoyl Coenzyme A + 0.0567167 prot_A0A1Y7VK62 → CoA + H+ + Cerotic Acid | cytoplasm | - | Acot4 | -
Palmitoyl Coenzyme A Hydrolase | H2O + Hexacosanoyl Coenzyme A + 0.0973861 prot_A0A1Y7VMZ4 → CoA + H+ + Cerotic Acid | cytoplasm | - | Acot3 | -
Palmitoyl Coenzyme A Hydrolase | H2O + Hexacosanoyl Coenzyme A + 0.145987 prot_B2RTE4 → CoA + H+ + Cerotic Acid | cytoplasm | - | Acot6 | -
Transport of Decanoate (n-C10:0) into the cell by diffusion | Decanoate (N-C10:0) [extracellular] + 0.561479 prot_O35488 [cytoplasm] → Decanoate (N-C10:0) [cytoplasm] | several | - | Slc27a2 | -
Transport of Decanoate (n-C10:0) into the cell by diffusion (reversible) | Decanoate (N-C10:0) [cytoplasm] + 0.561479 prot_O35488 [cytoplasm] → Decanoate (N-C10:0) [extracellular] | several | - | Slc27a2 | -
Transport of Decanoate (n-C10:0) into the E.R. by diffusion | Decanoate (N-C10:0) [cytoplasm] → Decanoate (N-C10:0) [endoplasmic_reticulum] | several | - | - | -
Transport of Decanoate (n-C10:0) into the E.R. by diffusion (reversible) | Decanoate (N-C10:0) [endoplasmic_reticulum] → Decanoate (N-C10:0) [cytoplasm] | several | - | - | -
Fatty acid omega oxidation(MC10-->w-OHMC10)er | Decanoate (N-C10:0) [endoplasmic_reticulum] + H+ [endoplasmic_reticulum] + NADPH [endoplasmic_reticulum] + Oxygen [endoplasmic_reticulum] + 38.9664 prot_Q99N16 [cytoplasm] + 38.9534 prot_Q99N19 [cytoplasm] → H2O [endoplasmic_reticulum] + NADP+ [endoplasmic_reticulum] + W-Hydroxydecanoicacid [endoplasmic_reticulum] | several | - | Cyp4f18 and Cyp4f13 | -
Transport of w-hydroxydecanoic acid by diffusion | W-Hydroxydecanoicacid [endoplasmic_reticulum] → W-Hydroxydecanoicacid [cytoplasm] | several | - | - | -
Fatty acid omega oxidation(w-OHMC10-->DC10)c | H2O + 2 NAD+ + W-Hydroxydecanoicacid + 0.578729 prot_A0A0G2JDX2 + 5.12172 prot_B1ATI0 → 3 H+ + 2 NADH + Sebacicacid | cytoplasm | - | Adh5 and Aldh3a2 | -
Transport of w-hydroxydecanoic acid by diffusion (reversible) | W-Hydroxydecanoicacid [cytoplasm] → W-Hydroxydecanoicacid [endoplasmic_reticulum] | several | - | - | -
Uptake of docosanoic acid by cells by diffusion | Docosanoic Acid [extracellular] → Docosanoic Acid [cytoplasm] | several | - | - | -
Uptake of docosanoic acid by cells by diffusion (reversible) | Docosanoic Acid [cytoplasm] → Docosanoic Acid [extracellular] | several | - | - | -
Transport of Docosanoic Acid by Diffusion | Docosanoic Acid [cytoplasm] → Docosanoic Acid [endoplasmic_reticulum] | several | - | - | -
Transport of Docosanoic Acid by Diffusion (reversible) | Docosanoic Acid [endoplasmic_reticulum] → Docosanoic Acid [cytoplasm] | several | - | - | -
Activation of docosanoic acid for transport | ATP + CoA + Docosanoic Acid + 386.645 prot_D3YZ56 → AMP + Docosanoyl Coenzyme A + Diphosphate | cytoplasm | - | Acsbg1 | -
Activation of docosanoic acid for transport | ATP + CoA + Docosanoic Acid + 11.2521 prot_Q2XU92 → AMP + Docosanoyl Coenzyme A + Diphosphate | cytoplasm | - | Acsbg2 | -
Fatty Acid Omega Oxidation by Hydroxylases (C22->C22Dc), Endoplasmatic Reticulum | Docosanoic Acid [endoplasmic_reticulum] + 2 H+ [endoplasmic_reticulum] + 3 NADPH [endoplasmic_reticulum] + 3 Oxygen [endoplasmic_reticulum] + 38.9664 prot_Q99N16 [cytoplasm] + 38.9534 prot_Q99N19 [cytoplasm] → Docosanedioicacid [endoplasmic_reticulum] + 4 H2O [endoplasmic_reticulum] + 3 NADP+ [endoplasmic_reticulum] | several | - | Cyp4f18 and Cyp4f13 | -
Transport of Docosanedioic Acid by Diffusion | Docosanedioicacid [endoplasmic_reticulum] → Docosanedioicacid [cytoplasm] | several | - | - | -
Transport of Docosanedioic Acid by Diffusion (reversible) | Docosanedioicacid [cytoplasm] → Docosanedioicacid [endoplasmic_reticulum] | several | - | - | -
Excretion of Docosanedioic Acid | Docosanedioicacid [cytoplasm] → Docosanedioicacid [extracellular] | several | - | - | -
Excretion of Docosanedioic Acid (reversible) | Docosanedioicacid [extracellular] → Docosanedioicacid [cytoplasm] | several | - | - | -
Fatty Acid Omega Oxidation (C22->W-Ohc22), Endoplasmatic Reticulum | Docosanoic Acid [endoplasmic_reticulum] + H+ [endoplasmic_reticulum] + NADPH [endoplasmic_reticulum] + Oxygen [endoplasmic_reticulum] + 38.9664 prot_Q99N16 [cytoplasm] + 38.9534 prot_Q99N19 [cytoplasm] → H2O [endoplasmic_reticulum] + NADP+ [endoplasmic_reticulum] + W-Hydroxydocosanoicacid [endoplasmic_reticulum] | several | - | Cyp4f18 and Cyp4f13 | -
Transport of W-Hydroxydocosanoic Acid by Diffusion | W-Hydroxydocosanoicacid [endoplasmic_reticulum] → W-Hydroxydocosanoicacid [cytoplasm] | several | - | - | -
Fatty Acid Omega Oxidation (W-Ohc22->C22Dc) | H2O + 2 NAD+ + W-Hydroxydocosanoicacid + 0.578729 prot_A0A0G2JDX2 + 5.12172 prot_B1ATI0 → Docosanedioicacid + 3 H+ + 2 NADH | cytoplasm | - | Adh5 and Aldh3a2 | -
Transport of W-Hydroxydocosanoic Acid by Diffusion (reversible) | W-Hydroxydocosanoicacid [cytoplasm] → W-Hydroxydocosanoicacid [endoplasmic_reticulum] | several | - | - | -
Electron transfer flavoprotein | Electron Transfer Flavoprotein Oxidized [mitochondrion] + FADH2 [mitochondrion] + 0.121282 prot_A0A0U1RNK9 [cytoplasm] + 0.220204 prot_Q99LC5 [cytoplasm] → Electron Transfer Flavoprotein Reduced [mitochondrion] + FAD [mitochondrion] | several | - | Etfb and Etfa | -
Electron transfer flavoprotein-ubiquinone oxidoreductase | Electron Transfer Flavoprotein Reduced [mitochondrion] + 0.0690617 prot_Q6PF96 [cytoplasm] + Ubiquinone-10 [mitochondrion] → Electron Transfer Flavoprotein Oxidized [mitochondrion] + Ubiquinol-10 [mitochondrion] | several | - | Etfdh | -
Fatty-acid-CoA thioesterase (dodecanoate) | Lauroyl Coenzyme A + H2O + 214.153 prot_G8DXH6 → CoA + Dodecanoic Acid + H+ | cytoplasm | 3.1.2.2 | Acot7 | -
Fatty-acid-CoA thioesterase (dodecanoate) | Lauroyl Coenzyme A + H2O + 0.154952 prot_Q6P2K2 → CoA + Dodecanoic Acid + H+ | cytoplasm | 3.1.2.2 | Acot2 | -
Fatty-acid-CoA thioesterase (dodecanoate) | Lauroyl Coenzyme A + H2O + 0.145091 prot_Q91X34 → CoA + Dodecanoic Acid + H+ | cytoplasm | 3.1.2.2 | Baat | -
Fatty-acid-CoA thioesterase (dodecanoate) | Lauroyl Coenzyme A + H2O + 5.04168 prot_A0A1Y7VK62 → CoA + Dodecanoic Acid + H+ | cytoplasm | 3.1.2.2 | Acot4 | -
Fatty-acid-CoA thioesterase (dodecanoate) | Lauroyl Coenzyme A + H2O + 1.42252 prot_A0A1Y7VMZ4 → CoA + Dodecanoic Acid + H+ | cytoplasm | 3.1.2.2 | Acot3 | -
Fatty-acid-CoA thioesterase (dodecanoate) | Lauroyl Coenzyme A + H2O + 3.06292 prot_B2RTE4 → CoA + Dodecanoic Acid + H+ | cytoplasm | 3.1.2.2 | Acot6 | -
Fatty-acid-CoA thioesterase (hexadecanoate) | H2O + Palmitoyl Coenzyme A (N-C16:0 Coenzyme A) + 0.915963 prot_standard → CoA + H+ + Hexadecanoate (N-C16:0) | cytoplasm | 3.1.2.2, 3.1.2.22 | - | -
Fatty acid  CoA ligase  hexadecanoate | ATP + CoA + Hexadecanoate (N-C16:0) + 14.3669 prot_D3Z4I4 → AMP + Palmitoyl Coenzyme A (N-C16:0 Coenzyme A) + Diphosphate | cytoplasm | 6.2.1.3 | Acsl3 | -
Fatty acid  CoA ligase  hexadecanoate | ATP + CoA + Hexadecanoate (N-C16:0) + 2457.99 prot_A0A286YCF3 → AMP + Palmitoyl Coenzyme A (N-C16:0 Coenzyme A) + Diphosphate | cytoplasm | 6.2.1.3 | Acsl5 | -
Fatty acid  CoA ligase  hexadecanoate | ATP + CoA + Hexadecanoate (N-C16:0) + 0.00151309 prot_A0A1B0GRS8 → AMP + Palmitoyl Coenzyme A (N-C16:0 Coenzyme A) + Diphosphate | cytoplasm | 6.2.1.3 | Acsl1 | -
Fatty acid  CoA ligase  hexadecanoate | ATP + CoA + Hexadecanoate (N-C16:0) + 1.50764 prot_Q9QUJ7 → AMP + Palmitoyl Coenzyme A (N-C16:0 Coenzyme A) + Diphosphate | cytoplasm | 6.2.1.3 | Acsl4 | -
Fatty acid  CoA ligase  hexadecanoate | ATP + CoA + Hexadecanoate (N-C16:0) + 12.4655 prot_Q2XU92 → AMP + Palmitoyl Coenzyme A (N-C16:0 Coenzyme A) + Diphosphate | cytoplasm | 6.2.1.3 | Acsbg2 | -
Fatty-acid-CoA thioesterase (hexadecenoate) | H2O + Palmitoleyl Coenzyme A + 214.153 prot_G8DXH6 → CoA + H+ + Hexadecenoate (N-C16:1) | cytoplasm | - | Acot7 | -
Fatty acid  CoA ligase  hexadecenoate | ATP + CoA + Hexadecenoate (N-C16:1) + 0.00151309 prot_A0A1B0GRS8 → AMP + Palmitoleyl Coenzyme A + Diphosphate | cytoplasm | - | Acsl1 | -
Fatty-acid-CoA thioesterase (hexadecenoate) | H2O + Palmitoleyl Coenzyme A + 0.154952 prot_Q6P2K2 → CoA + H+ + Hexadecenoate (N-C16:1) | cytoplasm | - | Acot2 | -
Fatty acid  CoA ligase  hexadecenoate | ATP + CoA + Hexadecenoate (N-C16:1) + 8.96209 prot_Q2XU92 → AMP + Palmitoleyl Coenzyme A + Diphosphate | cytoplasm | - | Acsbg2 | -
Fatty-acid-CoA thioesterase (hexadecenoate) | H2O + Palmitoleyl Coenzyme A + 0.145091 prot_Q91X34 → CoA + H+ + Hexadecenoate (N-C16:1) | cytoplasm | - | Baat | -
EC:6.2.1.3 | ATP + CoA + Hexadecenoate (N-C16:1) + 1.50764 prot_Q9QUJ7 → AMP + Trans-Hexadec-2-Enoyl Coenzyme A + Diphosphate | cytoplasm | - | Acsl4 | -
EC:6.2.1.3 | ATP + CoA + Hexadecenoate (N-C16:1) + 14.3669 prot_D3Z4I4 → AMP + Trans-Hexadec-2-Enoyl Coenzyme A + Diphosphate | cytoplasm | - | Acsl3 | -
EC:6.2.1.3 | ATP + CoA + Hexadecenoate (N-C16:1) + 8.96209 prot_Q2XU92 → AMP + Trans-Hexadec-2-Enoyl Coenzyme A + Diphosphate | cytoplasm | - | Acsbg2 | -
EC:6.2.1.3 | ATP + CoA + Hexadecenoate (N-C16:1) + 5.5421 prot_O35488 → AMP + Trans-Hexadec-2-Enoyl Coenzyme A + Diphosphate | cytoplasm | - | Slc27a2 | -
EC:6.2.1.3 | ATP + CoA + Hexadecenoate (N-C16:1) + 0.00151309 prot_A0A1B0GRS8 → AMP + Trans-Hexadec-2-Enoyl Coenzyme A + Diphosphate | cytoplasm | - | Acsl1 | -
EC:6.2.1.3 | ATP + CoA + Hexadecenoate (N-C16:1) + 9.34967 prot_B1ARG5 → AMP + Trans-Hexadec-2-Enoyl Coenzyme A + Diphosphate | cytoplasm | - | Acsl6 | -
EC:6.2.1.3 | ATP + CoA + Hexadecenoate (N-C16:1) + 2457.99 prot_A0A286YCF3 → AMP + Trans-Hexadec-2-Enoyl Coenzyme A + Diphosphate | cytoplasm | - | Acsl5 | -
Fatty-acid-CoA thioesterase (hexadecenoate) | H2O + Palmitoleyl Coenzyme A + 5.0782 prot_A0A1Y7VK62 → CoA + H+ + Hexadecenoate (N-C16:1) | cytoplasm | - | Acot4 | -
Fatty-acid-CoA thioesterase (hexadecenoate) | H2O + Palmitoleyl Coenzyme A + 1.00602 prot_A0A1Y7VMZ4 → CoA + H+ + Hexadecenoate (N-C16:1) | cytoplasm | - | Acot3 | -
Fatty-acid-CoA thioesterase (hexadecenoate) | H2O + Palmitoleyl Coenzyme A + 3.2537 prot_B2RTE4 → CoA + H+ + Hexadecenoate (N-C16:1) | cytoplasm | - | Acot6 | -
Fatty-acid--CoA ligase | ATP + CoA + Dihomo-Gamma-Linolenate + 0.00151309 prot_A0A1B0GRS8 → AMP + Dihomo-Gamma-Linolenyl Coenzyme A + Diphosphate | cytoplasm | - | Acsl1 | -
Palmitoyl Coenzyme A Hydrolase | Dihomo-Gamma-Linolenyl Coenzyme A + H2O + 0.0101073 prot_G8DXH6 → CoA + Dihomo-Gamma-Linolenate + H+ | cytoplasm | - | Acot7 | -
Palmitoyl Coenzyme A Hydrolase | Dihomo-Gamma-Linolenyl Coenzyme A + H2O + 0.154952 prot_Q6P2K2 → CoA + Dihomo-Gamma-Linolenate + H+ | cytoplasm | - | Acot2 | -
Palmitoyl Coenzyme A Hydrolase | Dihomo-Gamma-Linolenyl Coenzyme A + H2O + 0.145091 prot_Q91X34 → CoA + Dihomo-Gamma-Linolenate + H+ | cytoplasm | - | Baat | -
Palmitoyl Coenzyme A Hydrolase | Dihomo-Gamma-Linolenyl Coenzyme A + H2O + 0.0567167 prot_A0A1Y7VK62 → CoA + Dihomo-Gamma-Linolenate + H+ | cytoplasm | - | Acot4 | -
Palmitoyl Coenzyme A Hydrolase | Dihomo-Gamma-Linolenyl Coenzyme A + H2O + 0.0973861 prot_A0A1Y7VMZ4 → CoA + Dihomo-Gamma-Linolenate + H+ | cytoplasm | - | Acot3 | -
Palmitoyl Coenzyme A Hydrolase | Dihomo-Gamma-Linolenyl Coenzyme A + H2O + 0.145987 prot_B2RTE4 → CoA + Dihomo-Gamma-Linolenate + H+ | cytoplasm | - | Acot6 | -
RE3104 (reversible) | Dihomo-Gamma-Linolenyl Coenzyme A + NADP+ + 0.915963 prot_standard → Trans-2-Cis,Cis,Cis-8,11,14-Eicosatetraenoyl Coenzyme A + H+ + NADPH | cytoplasm | - | - | -
RE3104 | Trans-2-Cis,Cis,Cis-8,11,14-Eicosatetraenoyl Coenzyme A + H+ + NADPH + 0.915963 prot_standard → Dihomo-Gamma-Linolenyl Coenzyme A + NADP+ | cytoplasm | - | - | -
Fatty-acid--CoA ligase | ATP + CoA + (4Z,7Z,10Z,13Z,16Z)-Docosa-4,7,10,13,16-Pentaenoic Acid + 0.000796242 prot_A0A1B0GRS8 → AMP + (4Z,7Z,10Z,13Z,16Z)-Docosapentaenoyl Coenzyme A + Diphosphate | cytoplasm | - | Acsl1 | -
Palmitoyl Coenzyme A Hydrolase | (4Z,7Z,10Z,13Z,16Z)-Docosapentaenoyl Coenzyme A + H2O + 0.0101073 prot_G8DXH6 → CoA + (4Z,7Z,10Z,13Z,16Z)-Docosa-4,7,10,13,16-Pentaenoic Acid + H+ | cytoplasm | - | Acot7 | -
Palmitoyl Coenzyme A Hydrolase | (4Z,7Z,10Z,13Z,16Z)-Docosapentaenoyl Coenzyme A + H2O + 0.154952 prot_Q6P2K2 → CoA + (4Z,7Z,10Z,13Z,16Z)-Docosa-4,7,10,13,16-Pentaenoic Acid + H+ | cytoplasm | - | Acot2 | -
Palmitoyl Coenzyme A Hydrolase | (4Z,7Z,10Z,13Z,16Z)-Docosapentaenoyl Coenzyme A + H2O + 0.145091 prot_Q91X34 → CoA + (4Z,7Z,10Z,13Z,16Z)-Docosa-4,7,10,13,16-Pentaenoic Acid + H+ | cytoplasm | - | Baat | -
Palmitoyl Coenzyme A Hydrolase | (4Z,7Z,10Z,13Z,16Z)-Docosapentaenoyl Coenzyme A + H2O + 0.0567167 prot_A0A1Y7VK62 → CoA + (4Z,7Z,10Z,13Z,16Z)-Docosa-4,7,10,13,16-Pentaenoic Acid + H+ | cytoplasm | - | Acot4 | -
Palmitoyl Coenzyme A Hydrolase | (4Z,7Z,10Z,13Z,16Z)-Docosapentaenoyl Coenzyme A + H2O + 0.0973861 prot_A0A1Y7VMZ4 → CoA + (4Z,7Z,10Z,13Z,16Z)-Docosa-4,7,10,13,16-Pentaenoic Acid + H+ | cytoplasm | - | Acot3 | -
Palmitoyl Coenzyme A Hydrolase | (4Z,7Z,10Z,13Z,16Z)-Docosapentaenoyl Coenzyme A + H2O + 0.145987 prot_B2RTE4 → CoA + (4Z,7Z,10Z,13Z,16Z)-Docosa-4,7,10,13,16-Pentaenoic Acid + H+ | cytoplasm | - | Acot6 | -
Fatty-acid--CoA ligase | ATP + CoA + 0.000636476 prot_A0A1B0GRS8 + 6Z,9Z,12Z,15Z,18Z,21Z-Tetracosahexaenoic Acid → AMP + Diphosphate + Tetracosa-6,9,12,15,18,21-All-Cis-Hexaenoyl Coenzyme A | cytoplasm | - | Acsl1 | -
Palmitoyl Coenzyme A Hydrolase | H2O + 0.0101073 prot_G8DXH6 + Tetracosa-6,9,12,15,18,21-All-Cis-Hexaenoyl Coenzyme A → CoA + H+ + 6Z,9Z,12Z,15Z,18Z,21Z-Tetracosahexaenoic Acid | cytoplasm | - | Acot7 | -
Palmitoyl Coenzyme A Hydrolase | H2O + 0.154952 prot_Q6P2K2 + Tetracosa-6,9,12,15,18,21-All-Cis-Hexaenoyl Coenzyme A → CoA + H+ + 6Z,9Z,12Z,15Z,18Z,21Z-Tetracosahexaenoic Acid | cytoplasm | - | Acot2 | -
Palmitoyl Coenzyme A Hydrolase | H2O + 0.145091 prot_Q91X34 + Tetracosa-6,9,12,15,18,21-All-Cis-Hexaenoyl Coenzyme A → CoA + H+ + 6Z,9Z,12Z,15Z,18Z,21Z-Tetracosahexaenoic Acid | cytoplasm | - | Baat | -
Palmitoyl Coenzyme A Hydrolase | H2O + 0.0567167 prot_A0A1Y7VK62 + Tetracosa-6,9,12,15,18,21-All-Cis-Hexaenoyl Coenzyme A → CoA + H+ + 6Z,9Z,12Z,15Z,18Z,21Z-Tetracosahexaenoic Acid | cytoplasm | - | Acot4 | -
Palmitoyl Coenzyme A Hydrolase | H2O + 0.0973861 prot_A0A1Y7VMZ4 + Tetracosa-6,9,12,15,18,21-All-Cis-Hexaenoyl Coenzyme A → CoA + H+ + 6Z,9Z,12Z,15Z,18Z,21Z-Tetracosahexaenoic Acid | cytoplasm | - | Acot3 | -
Palmitoyl Coenzyme A Hydrolase | H2O + 0.145987 prot_B2RTE4 + Tetracosa-6,9,12,15,18,21-All-Cis-Hexaenoyl Coenzyme A → CoA + H+ + 6Z,9Z,12Z,15Z,18Z,21Z-Tetracosahexaenoic Acid | cytoplasm | - | Acot6 | -
Fatty Acid Beta Oxidation (C11Br->C9Br), Peroxisomal | CoA [peroxisome] + 3 H2O [peroxisome] + NAD+ [peroxisome] + Oxygen [peroxisome] + 0.00507068 prot_A0A0J9YVH1 [cytoplasm] + 0.0245315 prot_P51660 [cytoplasm] + 0.0135787 prot_Q8VCH0 [cytoplasm] + 0.00989228 prot_Q9R0Z4 [cytoplasm] + 2,6,10-Trimethyl Undecanoyl Coenzyme A [peroxisome] → 4,8 Dimethylnonanoyl Coenzyme A [peroxisome] + 2 Hydrogen Peroxide [peroxisome] + H+ [peroxisome] + NADH [peroxisome] + Propanoyl Coenzyme A [peroxisome] | several | - | Acox3 and Ehhadh and Hsd17b4 and Acaa1b | -
Fatty Acid Beta Oxidation (C13Br->C11Br), Peroxisomal | CoA [peroxisome] + H2O [peroxisome] + NAD+ [peroxisome] + Oxygen [peroxisome] + 0.00507068 prot_A0A0J9YVH1 [cytoplasm] + 0.0245315 prot_P51660 [cytoplasm] + 0.0135787 prot_Q8VCH0 [cytoplasm] + 0.00989228 prot_Q9R0Z4 [cytoplasm] + 4,8,12-Trimethyl Tridecanoyl Coenzyme A [peroxisome] → Acetyl Coenzyme A [peroxisome] + Hydrogen Peroxide [peroxisome] + H+ [peroxisome] + NADH [peroxisome] + 2,6,10-Trimethyl Undecanoyl Coenzyme A [peroxisome] | several | - | Acox3 and Ehhadh and Hsd17b4 and Acaa1b | -
Fatty acid activation(C15)x | ATP [peroxisome] + CoA [peroxisome] + Pristanic Acid [peroxisome] + 5.5421 prot_O35488 [cytoplasm] → AMP [peroxisome] + Diphosphate [peroxisome] + Pristanoyl Coenzyme A [peroxisome] | several | - | Slc27a2 | -
Fatty Acid Beta Oxidation (C15Br->C13Br), Peroxisomal | CoA [peroxisome] + H2O [peroxisome] + NAD+ [peroxisome] + Oxygen [peroxisome] + Pristanoyl Coenzyme A [peroxisome] + 0.00507068 prot_A0A0J9YVH1 [cytoplasm] + 0.0245315 prot_P51660 [cytoplasm] + 0.0135787 prot_Q8VCH0 [cytoplasm] + 0.00989228 prot_Q9R0Z4 [cytoplasm] → Hydrogen Peroxide [peroxisome] + H+ [peroxisome] + NADH [peroxisome] + Propanoyl Coenzyme A [peroxisome] + 4,8,12-Trimethyl Tridecanoyl Coenzyme A [peroxisome] | several | - | Acox3 and Ehhadh and Hsd17b4 and Acaa1b | -
Alpha-Methylacyl Coenzyme A Racemase (reversible) | Pristanoyl Coenzyme A [peroxisome] + 0.190221 prot_O09174 [cytoplasm] → (2R)-Pristanoyl Coenzyme A [peroxisome] | several | - | Amacr | -
Alpha-Methylacyl Coenzyme A Racemase | (2R)-Pristanoyl Coenzyme A [peroxisome] + 0.190221 prot_O09174 [cytoplasm] → Pristanoyl Coenzyme A [peroxisome] | several | - | Amacr | -
Peroxisomal lumped long chain fatty acid oxidation | 3 CoA [peroxisome] + 3 H2O [peroxisome] + 3 NAD+ [peroxisome] + 2 Oxygen [peroxisome] + Pristanoyl Coenzyme A [peroxisome] + 0.00507068 prot_A0A0J9YVH1 [cytoplasm] + 0.0245315 prot_P51660 [cytoplasm] + 0.0135787 prot_Q8VCH0 [cytoplasm] + 0.00989228 prot_Q9R0Z4 [cytoplasm] → Acetyl Coenzyme A [peroxisome] + 4,8 Dimethylnonanoyl Coenzyme A [peroxisome] + 2 Hydrogen Peroxide [peroxisome] + 3 H+ [peroxisome] + 3 NADH [peroxisome] + 2 Propanoyl Coenzyme A [peroxisome] | several | - | Hsd17b4 and Acox3 and Acaa1b and Ehhadh | -
Peroxisomal acyl-CoA thioesterase | H2O [peroxisome] + Pristanoyl Coenzyme A [peroxisome] + 0.154952 prot_Q6P2K2 [cytoplasm] → CoA [peroxisome] + H+ [peroxisome] + Pristanic Acid [peroxisome] | several | - | Acot2 | -
Long-Chain-Fatty-Acid- Coenzyme A Ligase | ATP [peroxisome] + CoA [peroxisome] + Pristanic Acid [peroxisome] + 5.5421 prot_O35488 [cytoplasm] → (2S)-Pristanoyl Coenzyme A [peroxisome] + AMP [peroxisome] + Diphosphate [peroxisome] | several | - | Slc27a2 | -
Alpha-Methylacyl Coenzyme A Racemase | (2S)-Pristanoyl Coenzyme A [peroxisome] + 0.190221 prot_O09174 [cytoplasm] → (2R)-Pristanoyl Coenzyme A [peroxisome] | several | - | Amacr | -
Alpha-Methylacyl Coenzyme A Racemase (reversible) | (2R)-Pristanoyl Coenzyme A [peroxisome] + 0.190221 prot_O09174 [cytoplasm] → (2S)-Pristanoyl Coenzyme A [peroxisome] | several | - | Amacr | -
Acyl Coenzyme A Oxidase | (2S)-Pristanoyl Coenzyme A [peroxisome] + Oxygen [peroxisome] + 1.31516 prot_A0A0J9YVH1 [cytoplasm] → Trans-2,3-Dehydropristanoyl Coenzyme A [peroxisome] + Hydrogen Peroxide [peroxisome] | several | - | Acox3 | -
Enoyl Coenzyme A Hydratase | Trans-2,3-Dehydropristanoyl Coenzyme A [peroxisome] + H2O [peroxisome] + 0.962794 prot_Q9R0Z4 [cytoplasm] → 3(R)-Hydroxy-Pristanoyl Coenzyme A [peroxisome] | several | - | Ehhadh | -
Enoyl Coenzyme A Hydratase (reversible) | 3(R)-Hydroxy-Pristanoyl Coenzyme A [peroxisome] + 0.962794 prot_Q9R0Z4 [cytoplasm] → Trans-2,3-Dehydropristanoyl Coenzyme A [peroxisome] + H2O [peroxisome] | several | - | Ehhadh | -
3-Hydroxyacyl Coenzyme A Dehydrogenase | 3(R)-Hydroxy-Pristanoyl Coenzyme A [peroxisome] + NAD+ [peroxisome] + 0.112645 prot_P51660 [cytoplasm] → 3-Oxopristanoyl Coenzyme A [peroxisome] + H+ [peroxisome] + NADH [peroxisome] | several | - | Hsd17b4 | -
4, 8, 12-Trimethyltridecanoyl Coenzyme A:Propanoyl Coenzyme A C2-4, 8, 12-Trimethyltridecanoyltransferase | 3-Oxopristanoyl Coenzyme A [peroxisome] + CoA [peroxisome] + 0.0135787 prot_Q8VCH0 [cytoplasm] → Propanoyl Coenzyme A [peroxisome] + 4,8,12-Trimethyl Tridecanoyl Coenzyme A [peroxisome] | several | - | Acaa1b | -
4, 8, 12-Trimethyltridecanoyl Coenzyme A:Propanoyl Coenzyme A C2-4, 8, 12-Trimethyltridecanoyltransferase | 3-Oxopristanoyl Coenzyme A [peroxisome] + CoA [peroxisome] + 11.1368 prot_Q6PER8 [cytoplasm] → Propanoyl Coenzyme A [peroxisome] + 4,8,12-Trimethyl Tridecanoyl Coenzyme A [peroxisome] | several | - | Myo5b | -
3-Hydroxyacyl Coenzyme A Dehydrogenase (reversible) | 3-Oxopristanoyl Coenzyme A [peroxisome] + H+ [peroxisome] + NADH [peroxisome] + 0.112645 prot_P51660 [cytoplasm] → 3(R)-Hydroxy-Pristanoyl Coenzyme A [peroxisome] + NAD+ [peroxisome] | several | - | Hsd17b4 | -
3-Hydroxyacyl Coenzyme A Dehydrogenase | 3(R)-Hydroxy-Pristanoyl Coenzyme A [peroxisome] + NAD+ [peroxisome] + 0.137958 prot_Q9R0Z4 [cytoplasm] → 3-Oxopristanoyl Coenzyme A [peroxisome] + H+ [peroxisome] + NADH [peroxisome] | several | - | Ehhadh | -
3-Hydroxyacyl Coenzyme A Dehydrogenase (reversible) | 3-Oxopristanoyl Coenzyme A [peroxisome] + H+ [peroxisome] + NADH [peroxisome] + 0.134607 prot_Q9R0Z4 [cytoplasm] → 3(R)-Hydroxy-Pristanoyl Coenzyme A [peroxisome] + NAD+ [peroxisome] | several | - | Ehhadh | -
Acyl Coenzyme A Oxidase | (2S)-Pristanoyl Coenzyme A [peroxisome] + Oxygen [peroxisome] + 1.83782 prot_E9Q5T5 [cytoplasm] → Trans-2,3-Dehydropristanoyl Coenzyme A [peroxisome] + Hydrogen Peroxide [peroxisome] | several | - | Acox2 | -
Acyl Coenzyme A Oxidase | (2S)-Pristanoyl Coenzyme A [peroxisome] + Oxygen [peroxisome] + 5.60607 prot_A2A848 [cytoplasm] → Trans-2,3-Dehydropristanoyl Coenzyme A [peroxisome] + Hydrogen Peroxide [peroxisome] | several | - | Acox1 | -
Long-Chain-Fatty-Acid- Coenzyme A Ligase | ATP [peroxisome] + CoA [peroxisome] + Pristanic Acid [peroxisome] + 1.50764 prot_Q9QUJ7 [cytoplasm] → (2S)-Pristanoyl Coenzyme A [peroxisome] + AMP [peroxisome] + Diphosphate [peroxisome] | several | - | Acsl4 | -
Long-Chain-Fatty-Acid- Coenzyme A Ligase | ATP [peroxisome] + CoA [peroxisome] + Pristanic Acid [peroxisome] + 14.3669 prot_D3Z4I4 [cytoplasm] → (2S)-Pristanoyl Coenzyme A [peroxisome] + AMP [peroxisome] + Diphosphate [peroxisome] | several | - | Acsl3 | -
Long-Chain-Fatty-Acid- Coenzyme A Ligase | ATP [peroxisome] + CoA [peroxisome] + Pristanic Acid [peroxisome] + 0.00151309 prot_A0A1B0GRS8 [cytoplasm] → (2S)-Pristanoyl Coenzyme A [peroxisome] + AMP [peroxisome] + Diphosphate [peroxisome] | several | - | Acsl1 | -
Long-Chain-Fatty-Acid- Coenzyme A Ligase | ATP [peroxisome] + CoA [peroxisome] + Pristanic Acid [peroxisome] + 2457.99 prot_A0A286YCF3 [cytoplasm] → (2S)-Pristanoyl Coenzyme A [peroxisome] + AMP [peroxisome] + Diphosphate [peroxisome] | several | - | Acsl5 | -
Long-Chain-Fatty-Acid- Coenzyme A Ligase | ATP [peroxisome] + CoA [peroxisome] + Pristanic Acid [peroxisome] + 9.34967 prot_B1ARG5 [cytoplasm] → (2S)-Pristanoyl Coenzyme A [peroxisome] + AMP [peroxisome] + Diphosphate [peroxisome] | several | - | Acsl6 | -
Long-Chain-Aldehyde Dehydrogenase (reversible) | 2 H+ [peroxisome] + NADH [peroxisome] + Pristanic Acid [peroxisome] + 0.915963 prot_standard [cytoplasm] → H2O [peroxisome] + NAD+ [peroxisome] + Pristanal [peroxisome] | several | - | - | -
Long-Chain-Aldehyde Dehydrogenase | H2O [peroxisome] + NAD+ [peroxisome] + Pristanal [peroxisome] + 0.915963 prot_standard [cytoplasm] → 2 H+ [peroxisome] + NADH [peroxisome] + Pristanic Acid [peroxisome] | several | - | - | -
RE3079X | ATP [peroxisome] + CoA [peroxisome] + Pristanic Acid [peroxisome] + 5.5421 prot_O35488 [cytoplasm] → (2R)-Pristanoyl Coenzyme A [peroxisome] + AMP [peroxisome] + Diphosphate [peroxisome] | several | - | Slc27a2 | -
Fatty acid alpha oxidation(2-Hydroxyphytanoyl-CoA)(nadp)x | H2O [peroxisome] + NADP+ [peroxisome] + 2-Hydroxyphytanoyl Coenzyme A [peroxisome] + 0.160726 prot_A0A2I3BRS0 [cytoplasm] + 0.758969 prot_B1ATI0 [cytoplasm] → Formyl Coenzyme A [peroxisome] + 2 H+ [peroxisome] + NADPH [peroxisome] + Pristanic Acid [peroxisome] | several | - | Hacl1 and Aldh3a2 | -
Fatty acid alpha oxidation(2-Hydroxyphytanoyl-CoA)(nad)x | H2O [peroxisome] + NAD+ [peroxisome] + 2-Hydroxyphytanoyl Coenzyme A [peroxisome] + 0.160726 prot_A0A2I3BRS0 [cytoplasm] + 0.758969 prot_B1ATI0 [cytoplasm] → Formyl Coenzyme A [peroxisome] + 2 H+ [peroxisome] + NADH [peroxisome] + Pristanic Acid [peroxisome] | several | - | Hacl1 and Aldh3a2 | -
Phyt fatty acid activation | ATP [peroxisome] + CoA [peroxisome] + Phytanate [peroxisome] + 5.5421 prot_O35488 [cytoplasm] → AMP [peroxisome] + Phytanoyl Coenzyme A [peroxisome] + Diphosphate [peroxisome] | several | 6.2.1.24 | Slc27a2 | -
Phytanoyl-CoA dioxygenase, peroxisomal | 2-Oxoglutarate [peroxisome] + Oxygen [peroxisome] + Phytanoyl Coenzyme A [peroxisome] + 64114.2 prot_O35386 [cytoplasm] → CO2 [peroxisome] + 2-Hydroxyphytanoyl Coenzyme A [peroxisome] + Succinate [peroxisome] | several | 1.14.11.18 | Phyh | -
2-Hydroxyphytanoyl Coenzyme A Lyase | 2-Hydroxyphytanoyl Coenzyme A [peroxisome] + 0.160726 prot_A0A2I3BRS0 [cytoplasm] → Formyl Coenzyme A [peroxisome] + Pristanal [peroxisome] | several | - | Hacl1 | -
Peroxisomal acyl-CoA thioesterase | H2O [peroxisome] + Phytanoyl Coenzyme A [peroxisome] + 0.154952 prot_Q6P2K2 [cytoplasm] → CoA [peroxisome] + H+ [peroxisome] + Phytanate [peroxisome] | several | - | Acot2 | -
Transport of Glutaryl Coenzyme A from Mitochondria into Cytosol | Glutaryl Coenzyme A [mitochondrion] + 0.00599241 prot_D3Z563 [cytoplasm] → Glutaryl Coenzyme A [cytoplasm] | several | - | Dbi | -
Transport of Glutaryl Coenzyme A from Mitochondria into Cytosol (reversible) | Glutaryl Coenzyme A [cytoplasm] + 0.00599241 prot_D3Z563 [cytoplasm] → Glutaryl Coenzyme A [mitochondrion] | several | - | Dbi | -
Alpha-Methylacyl Coenzyme A Racemase | 25(S)-Trihydroxycoprostanoyl Coenzyme A [mitochondrion] + 0.190221 prot_O09174 [cytoplasm] → (25R)-3Alpha,7Alpha,12Alpha-Trihydroxy-5Beta-Cholestan-26-Oyl Coenzyme A [mitochondrion] | several | - | Amacr | -
Alpha-Methylacyl Coenzyme A Racemase (reversible) | (25R)-3Alpha,7Alpha,12Alpha-Trihydroxy-5Beta-Cholestan-26-Oyl Coenzyme A [mitochondrion] + 0.190221 prot_O09174 [cytoplasm] → 25(S)-Trihydroxycoprostanoyl Coenzyme A [mitochondrion] | several | - | Amacr | -
Acyl Coenzyme A Oxidase | 25(S)-Trihydroxycoprostanoyl Coenzyme A [mitochondrion] + Oxygen [mitochondrion] + 5.60607 prot_A2A848 [cytoplasm] → 3Alpha,7Alpha,12Alpha-Trihydroxy-5Beta-Cholest-24-Enoyl Coenzyme A [mitochondrion] + Hydrogen Peroxide [mitochondrion] | several | - | Acox1 | -
Alpha-Methylacyl Coenzyme A Racemase | 25(S)-Trihydroxycoprostanoyl Coenzyme A [peroxisome] + 0.190221 prot_O09174 [cytoplasm] → (25R)-3Alpha,7Alpha,12Alpha-Trihydroxy-5Beta-Cholestan-26-Oyl Coenzyme A [peroxisome] | several | - | Amacr | -
Alpha-Methylacyl Coenzyme A Racemase (reversible) | (25R)-3Alpha,7Alpha,12Alpha-Trihydroxy-5Beta-Cholestan-26-Oyl Coenzyme A [peroxisome] + 0.190221 prot_O09174 [cytoplasm] → 25(S)-Trihydroxycoprostanoyl Coenzyme A [peroxisome] | several | - | Amacr | -
Acyl Coenzyme A Oxidase | 25(S)-Trihydroxycoprostanoyl Coenzyme A [peroxisome] + Oxygen [peroxisome] + 1.31516 prot_A0A0J9YVH1 [cytoplasm] → 3Alpha,7Alpha,12Alpha-Trihydroxy-5Beta-Cholest-24-Enoyl Coenzyme A [peroxisome] + Hydrogen Peroxide [peroxisome] | several | - | Acox3 | -
Acyl Coenzyme A Oxidase | 25(S)-Trihydroxycoprostanoyl Coenzyme A [peroxisome] + Oxygen [peroxisome] + 1.83782 prot_E9Q5T5 [cytoplasm] → 3Alpha,7Alpha,12Alpha-Trihydroxy-5Beta-Cholest-24-Enoyl Coenzyme A [peroxisome] + Hydrogen Peroxide [peroxisome] | several | - | Acox2 | -
Acyl Coenzyme A Oxidase | 25(S)-Trihydroxycoprostanoyl Coenzyme A [peroxisome] + Oxygen [peroxisome] + 5.60607 prot_A2A848 [cytoplasm] → 3Alpha,7Alpha,12Alpha-Trihydroxy-5Beta-Cholest-24-Enoyl Coenzyme A [peroxisome] + Hydrogen Peroxide [peroxisome] | several | - | Acox1 | -
Hydrolysis of Tetradecadienoyl Coenzyme A to Cis-5, 8-Tetradecadienoic Acid | H2O + 0.915963 prot_standard + Tetradecadienoyl Coenzyme A → CoA + H+ + Cia-5,8, Tetradecadienoic Acid | cytoplasm | - | - | -
(5-Glutamyl)-peptide:amino-acid 5-glutamyltransferase Arachidonic acid metabolism EC:2.3.2.2 | H2O + Leukotriene C4 + 0.00155933 prot_A0A087WNR3 → L-Glutamate + Leukotriene D4 | cytoplasm | 3.4.19.14 | Ggt5 | -
(5-Glutamyl)-peptide:amino-acid 5-glutamyltransferase Arachidonic acid metabolism EC:2.3.2.2 (reversible) | L-Glutamate + Leukotriene D4 + 0.00155933 prot_A0A087WNR3 → H2O + Leukotriene C4 | cytoplasm | 3.4.19.14 | Ggt5 | -
(5-Glutamyl)-peptide:amino-acid 5-glutamyltransferase Arachidonic acid metabolism EC:2.3.2.2 | H2O + Leukotriene C4 + 0.0139438 prot_D3YVX1 → L-Glutamate + Leukotriene D4 | cytoplasm | 3.4.19.14 | Ggt1 | -
(5-Glutamyl)-peptide:amino-acid 5-glutamyltransferase Arachidonic acid metabolism EC:2.3.2.2 (reversible) | L-Glutamate + Leukotriene D4 + 0.0120728 prot_D3YVX1 → H2O + Leukotriene C4 | cytoplasm | 3.4.19.14 | Ggt1 | -
(5-Glutamyl)-peptide:amino-acid 5-glutamyltransferase Arachidonic acid metabolism EC:2.3.2.2 | H2O + Leukotriene C4 + 0.310606 prot_A2AQN2 → L-Glutamate + Leukotriene D4 | cytoplasm | 3.4.19.14 | Ggt7 | -
(5-Glutamyl)-peptide:amino-acid 5-glutamyltransferase Arachidonic acid metabolism EC:2.3.2.2 (reversible) | L-Glutamate + Leukotriene D4 + 0.272829 prot_A2AQN2 → H2O + Leukotriene C4 | cytoplasm | 3.4.19.14 | Ggt7 | -
(5-Glutamyl)-peptide:amino-acid 5-glutamyltransferase Arachidonic acid metabolism EC:2.3.2.2 | H2O + Leukotriene C4 + 0.0121466 prot_A7DTG9 → L-Glutamate + Leukotriene D4 | cytoplasm | 3.4.19.14 | Ggt6 | -
(5-Glutamyl)-peptide:amino-acid 5-glutamyltransferase Arachidonic acid metabolism EC:2.3.2.2 (reversible) | L-Glutamate + Leukotriene D4 + 0.0105168 prot_A7DTG9 → H2O + Leukotriene C4 | cytoplasm | 3.4.19.14 | Ggt6 | -
(5-Glutamyl)-peptide:amino-acid 5-glutamyltransferase Arachidonic acid metabolism EC:2.3.2.2 | H2O + Leukotriene C4 + 0.00155933 prot_A0A087WNR3 → L-Glutamate + Leukotriene D4 | cytoplasm | 3.4.19.14 | Ggt5 | -
(5-Glutamyl)-peptide:amino-acid 5-glutamyltransferase Arachidonic acid metabolism EC:2.3.2.2 (reversible) | L-Glutamate + Leukotriene D4 + 0.00155933 prot_A0A087WNR3 → H2O + Leukotriene C4 | cytoplasm | 3.4.19.14 | Ggt5 | -
(5-Glutamyl)-peptide:amino-acid 5-glutamyltransferase Arachidonic acid metabolism EC:2.3.2.2 | H2O + Leukotriene C4 + 0.0139438 prot_D3YVX1 → L-Glutamate + Leukotriene D4 | cytoplasm | 3.4.19.14 | Ggt1 | -
(5-Glutamyl)-peptide:amino-acid 5-glutamyltransferase Arachidonic acid metabolism EC:2.3.2.2 (reversible) | L-Glutamate + Leukotriene D4 + 0.0120728 prot_D3YVX1 → H2O + Leukotriene C4 | cytoplasm | 3.4.19.14 | Ggt1 | -
(5-Glutamyl)-peptide:amino-acid 5-glutamyltransferase Arachidonic acid metabolism EC:2.3.2.2 | H2O + Leukotriene C4 + 0.310606 prot_A2AQN2 → L-Glutamate + Leukotriene D4 | cytoplasm | 3.4.19.14 | Ggt7 | -
(5-Glutamyl)-peptide:amino-acid 5-glutamyltransferase Arachidonic acid metabolism EC:2.3.2.2 (reversible) | L-Glutamate + Leukotriene D4 + 0.272829 prot_A2AQN2 → H2O + Leukotriene C4 | cytoplasm | 3.4.19.14 | Ggt7 | -
(5-Glutamyl)-peptide:amino-acid 5-glutamyltransferase Arachidonic acid metabolism EC:2.3.2.2 | H2O + Leukotriene C4 + 0.0101346 prot_A7DTG9 + 0.0139438 prot_D3YVX1 → L-Glutamate + Leukotriene D4 | cytoplasm | 3.4.19.14 | Ggt6 and Ggt1 | -
(5-Glutamyl)-peptide:amino-acid 5-glutamyltransferase Arachidonic acid metabolism EC:2.3.2.2 (reversible) | L-Glutamate + Leukotriene D4 + 0.00877476 prot_A7DTG9 + 0.0120728 prot_D3YVX1 → H2O + Leukotriene C4 | cytoplasm | 3.4.19.14 | Ggt6 and Ggt1 | -
Boundary reactions, extracellular, leaves the system: Decanoate (N-C10:0); Cis,Cis-11,14-Eicosadienoic Acid.
Boundary reactions, cytoplasm, closed by default: Decenoyl Coenzyme A; Octenoyl Coenzyme A; Trans-Dodec-2-Enoyl Coenzyme A; Decadienoyl Coenzyme A; Octadecenoyl Coenzyme A; Tetradecadienoyl Coenzyme A; Tetradecenoyl Coenzyme A.

Subsystem: Fatty acid oxidation